Fischerella-sp-NIES-3754 (paromita98/RECONSTRUCTION-OF-GENOME-SCALE-METABOLIC-MODEL): glyoxylate assimilation
Organism: an organism or community that the file does not name
7 reactions and 11 genes.

reaction | equation | compartment | EC | gene rule | PMID
rxn00102_c0: carbonate hydro-lyase (carbon-dioxide-forming) | H+ + H2CO3 <-> H2O + CO2 | cytosol | 4.2.1.1 | NZ_AP017305_1_2074672_2073491 and NZ_AP017305_1_2750315_2748834 and NZ_AP017305_1_3434794_3434222 and NZ_AP017305_1_5725277_5725864 and NZ_AP017305_1_5725965_5726483 | -
rxn00532_c0: 3-oxopropanoate:NADP+ oxidoreductase (CoA-malonylating) | NADP + CoA + 3-Oxopropanoate <-> H+ + NADPH + Malonyl-CoA | cytosol | 1.2.1.18 | NZ_AP017305_1_2874673_2876103 or NZ_AP017305_1_5583304_5581871 | -
rxn02181_c0: 3-Hydroxypropionyl-CoA hydro-lyase | 3-Hydroxypropanoyl-CoA <-> H2O + Acrylyl-CoA | cytosol | 4.2.1.116 | - | -
rxn05321_c0: Acetyl-CoA carbon-dioxide ligase | Acetyl-CoA + carboxybiotin -> Malonyl-CoA + BIOT | cytosol | 2.1.3.15 | NZ_AP017305_1_4002499_4003344 and NZ_AP017305_1_695781_696740 | -
rxn16149_c0: 3-hydroxypropionate:NADP+ oxidoreductase | H+ + NADPH + 3-Oxopropanoate -> NADP + Hydracrylic acid | cytosol | 1.1.1.298 | NZ_AP017305_1_2848378_2849109 | -
rxn06672_c0: biotin-carboxyl-carrier-protein:carbon-dioxide ligase (ADP-forming) | ATP + H2CO3 + Holo-[carboxylase] -> Phosphate + H+ + ADP + Carboxybiotin-carboxyl-carrier protein | cytosol | 6.3.4.14 | NZ_AP017305_1_2276507_2275173 | -
rxn06673_c0: Acetyl-CoA:carbon-dioxide ligase (ADP-forming) | Acetyl-CoA + Carboxybiotin-carboxyl-carrier protein -> Malonyl-CoA + Holo-[carboxylase] | cytosol | 2.1.3.15 | NZ_AP017305_1_4002499_4003344 and NZ_AP017305_1_695781_696740 | -

Genes: NZ_AP017305_1_2074672_2073491, NZ_AP017305_1_2750315_2748834, NZ_AP017305_1_3434794_3434222, NZ_AP017305_1_5725277_5725864, NZ_AP017305_1_5725965_5726483, NZ_AP017305_1_2874673_2876103, NZ_AP017305_1_5583304_5581871, NZ_AP017305_1_4002499_4003344, NZ_AP017305_1_695781_696740, NZ_AP017305_1_2276507_2275173, NZ_AP017305_1_2848378_2849109